One subsystem of SRR9275400.asm1 (Gibbons-Lab/2021_microbiome_course_data), a genome-scale metabolic model of an organism or community that the file does not name: 4 reactions and 6 genes.
The model file names no subsystems; reactions are grouped by the subsystem or pathway that their identifiers have in BiGG, VMH, KEGG or MetaCyc, so a group may be only a fragment of its pathway.

reaction | equation | compartment | EC | gene rule | PMID
Fatty acid biosynthesis (n-C14:1) | Dodecanoyl-ACP (n-C12:0ACP) + 2 H+ + Malonyl-[acyl-carrier protein] + NADPH => Acyl carrier protein + CO2 + H2O + NADP+ + Cis-tetradec-7-enoyl-[acyl-carrier protein] (n-C14:1) | cytosol | - | (k79_113_225 and k79_137_34 and k79_272_82 and k79_74_11) or (k79_113_225 and k79_137_34 and k79_215_32 and k79_272_82 and k79_74_11) | -
B-ketoacyl synthetase (octadecanoate) | Acetyl-CoA + 23 H+ + 8 Malonyl CoA + 16 NADPH => 8 CO2 + 9 CoA + 7 H2O + 16 NADP+ + Octadecanoate (n-C18:0) | cytosol | 2.3.1.41 | (k79_137_34 and k79_215_32 and k79_272_82 and k79_36_68) or (k79_113_225 and k79_137_34 and k79_215_32 and k79_272_82 and k79_36_68) | -
B-ketoacyl synthetase (n-C18:1) | Acetyl-CoA + 22 H+ + 8 Malonyl CoA + 15 NADPH => 8 CO2 + 9 CoA + 7 H2O + 15 NADP+ + Octadecenoate (n-C18:1) | cytosol | - | (k79_137_34 and k79_215_32 and k79_272_82 and k79_36_68) or (k79_113_225 and k79_137_34 and k79_215_32 and k79_272_82 and k79_36_68) | -
B-ketoacyl synthetase (n-C16:1) | Acetyl-CoA + 19 H+ + 7 Malonyl CoA + 13 NADPH => 7 CO2 + 8 CoA + 6 H2O + Hexadecenoate (n-C16:1) + 13 NADP+ | cytosol | - | (k79_137_34 and k79_215_32 and k79_272_82 and k79_36_68) or (k79_113_225 and k79_137_34 and k79_215_32 and k79_272_82 and k79_36_68) | -

Subsystem: Fatty acid synthesis